Pathway: Riboflavin metabolism - Rhizobium etli CFN 42
KEGG pathway ret00740
Organism: Rhizobium etli CFN 42 (Prokaryotes > Bacteria > Alphaproteobacteria > Rhizobium)
The steps and any description are KEGG's general ones. This genome's genes are matched to them by orthology.
Class: Metabolism > Metabolism of cofactors and vitamins

## Riboflavin biosynthesis, plants and bacteria, GTP => riboflavin/FMN/FAD (module M00125, partly present)
(1) GTP => 2,5-Diamino-6-(5-phospho-D-ribosylamino)pyrimidin-4(3H)-one. GTP + 4 H2O <=> Formate + 2,5-Diamino-6-(5-phospho-D-ribosylamino)pyrimidin-4(3H)-one + 2 Orthophosphate (R00425, EC 3.5.4.25). Catalysed by 3,4-dihydroxy 2-butanone 4-phosphate synthase / GTP cyclohydrolase II: RHE_PD00121.
(2) 2,5-Diamino-6-(5-phospho-D-ribosylamino)pyrimidin-4(3H)-one => 5-Amino-6-(5'-phosphoribosylamino)uracil. 2,5-Diamino-6-(5-phospho-D-ribosylamino)pyrimidin-4(3H)-one + H2O <=> 5-Amino-6-(5'-phosphoribosylamino)uracil + Ammonia (R03459, EC 3.5.4.26). Catalysed by diaminohydroxyphosphoribosylaminopyrimidine deaminase / 5-amino-6-(5-phosphoribosylamino)uracil reductase: ribD (RHE_CH01510).
(3) 5-Amino-6-(5'-phosphoribosylamino)uracil => 5-Amino-6-(5'-phospho-D-ribitylamino)uracil. 5-Amino-6-(5'-phospho-D-ribitylamino)uracil + NADP+ <=> 5-Amino-6-(5'-phosphoribosylamino)uracil + NADPH + H+ (R03458, EC 1.1.1.193). Catalysed by diaminohydroxyphosphoribosylaminopyrimidine deaminase / 5-amino-6-(5-phosphoribosylamino)uracil reductase: ribD.
(4) 5-Amino-6-(5'-phospho-D-ribitylamino)uracil => 5-Amino-6-(1-D-ribitylamino)uracil. Reaction R07280. No gene is listed for this step.
(5) New starting compound: D-Ribulose 5-phosphate => L-3,4-Dihydroxybutan-2-one 4-phosphate. D-Ribulose 5-phosphate <=> L-3,4-Dihydroxybutan-2-one 4-phosphate + Formate (R07281, EC 4.1.99.12). Catalysed by 3,4-dihydroxy 2-butanone 4-phosphate synthase / GTP cyclohydrolase II: RHE_PD00121.
(6) 5-Amino-6-(1-D-ribitylamino)uracil + L-3,4-Dihydroxybutan-2-one 4-phosphate => 6,7-Dimethyl-8-(D-ribityl)lumazine. 5-Amino-6-(1-D-ribitylamino)uracil + L-3,4-Dihydroxybutan-2-one 4-phosphate <=> 6,7-Dimethyl-8-(D-ribityl)lumazine + 2 H2O + Orthophosphate (R04457, EC 2.5.1.78). Catalysed by 6,7-dimethyl-8-ribityllumazine synthase: ribH1 (RHE_CH01525), ribH2 (RHE_CH02688).
(7) 6,7-Dimethyl-8-(D-ribityl)lumazine => Riboflavin. 2 6,7-Dimethyl-8-(D-ribityl)lumazine <=> Riboflavin + 5-Amino-6-(1-D-ribitylamino)uracil (R00066, EC 2.5.1.9). Catalysed by riboflavin synthase: ribE (RHE_CH01511).
(8) Riboflavin => FMN. ATP + Riboflavin <=> ADP + FMN (R00549, EC 2.7.1.26). Catalysed by riboflavin kinase / FMN adenylyltransferase: ribF (RHE_CH00831).
(9) FMN => FAD. ATP + FMN <=> Diphosphate + FAD (R00161, EC 2.7.7.2). Catalysed by riboflavin kinase / FMN adenylyltransferase: ribF.

## Further reactions
FMN => Reduced FMN. Reduced FMN + NAD+ <=> FMN + NADH + H+ (R05705, EC 1.5.1.36). Catalysed by flavin-dependent trigonelline monooxygenase, reductase component: RHE_PC00024, RHE_PF00197.
Reduced FMN => Dimethylbenzimidazole. Reduced FMN + Oxygen <=> Dimethylbenzimidazole + D-Erythrose 4-phosphate + H2O (R09083, EC 1.13.11.79). Catalysed by 5,6-dimethylbenzimidazole synthase: RHE_CH02368.
FMN => Reduced FMN. Reduced FMN + NADP+ <=> FMN + NADPH + H+ (R05706, EC 1.5.1.38). Catalysed by FMN reductase: RHE_PC00012, RHE_PD00120.
FAD => FADH2. FADH2 + NAD+ <=> FAD + NADH + H+ (R09748, EC 1.5.1.36). Catalysed by flavin-dependent trigonelline monooxygenase, reductase component: RHE_PC00024, RHE_PF00197.
Dimethylallyl diphosphate => Dimethylallyl phosphate. Dimethylallyl diphosphate + H2O <=> Dimethylallyl phosphate + Orthophosphate (R12896, EC 3.6.1.-). Catalysed by ADP-ribose diphosphatase: RHE_CH01485.
Prenol => Dimethylallyl phosphate. Prenol + ATP <=> Dimethylallyl phosphate + ADP (R12897, EC 2.7.1.-). Catalysed by hydroxyethylthiazole kinase: thiM (RHE_PE00337).
